Pathway: Degradation of aromatic compounds - Providencia stuartii MRSN 2154
KEGG pathway psi01220
Organism: Providencia stuartii MRSN 2154 (Prokaryotes > Bacteria > Enterobacteria > Providencia)
The steps and any description are KEGG's general ones. This genome's genes are matched to them by orthology.
Class: Pathway map

Microorganisms are known to be capable of degrading diverse chemical substances including man-made chemicals in the environment that are mostly aromatic compounds. This diagram illustrates combination patterns of reaction modules for biodegradation of aromatic compounds, consisting of three main types of ring dihydroxylation modules, followed by meta- or ortho-cleavage modules, together with an optional preprocessing module for converting methyl group to carboxyl group on the aromatic ring.

Homoprotocatechuate degradation, homoprotocatechuate => 2-oxohept-3-enedioate (module M00533, complete in this genome):
(1) 3,4-Dihydroxyphenylacetate => 2-Hydroxy-5-carboxymethylmuconate semialdehyde. 3,4-Dihydroxyphenylacetate + Oxygen <=> 2-Hydroxy-5-carboxymethylmuconate semialdehyde (R03303, EC 1.13.11.15). Catalysed by 3,4-dihydroxyphenylacetate 2,3-dioxygenase: S70_06440.
(2) 2-Hydroxy-5-carboxymethylmuconate semialdehyde => 5-Carboxymethyl-2-hydroxymuconate. 2-Hydroxy-5-carboxymethylmuconate semialdehyde + NAD+ + H2O <=> 5-Carboxymethyl-2-hydroxymuconate + NADH + H+ (R04418, EC 1.2.1.60). Catalysed by 5-carboxymethyl-2-hydroxymuconic-semialdehyde dehydrogenase: S70_06435.
(3) 5-Carboxymethyl-2-hydroxymuconate <=> 5-Carboxy-2-oxohept-3-enedioate (R04379, EC 5.3.3.10). Catalysed by 5-carboxymethyl-2-hydroxymuconate isomerase: S70_06445.
(4) 5-Carboxy-2-oxohept-3-enedioate => 2-Hydroxyhepta-2,4-dienedioate. 5-Carboxy-2-oxohept-3-enedioate <=> 2-Hydroxyhepta-2,4-dienedioate + CO2 (R04380, EC 4.1.1.68). Catalysed by 5-oxopent-3-ene-1,2,5-tricarboxylate decarboxylase / 2-hydroxyhepta-2,4-diene-1,7-dioate isomerase: S70_06425, S70_06430.
(5) 2-Hydroxyhepta-2,4-dienedioate => 2-Oxohept-3-enedioate. 2-Oxohept-3-enedioate <=> 2-Hydroxyhepta-2,4-dienedioate (R04134, EC 5.3.3.-). Catalysed by 5-oxopent-3-ene-1,2,5-tricarboxylate decarboxylase / 2-hydroxyhepta-2,4-diene-1,7-dioate isomerase: S70_06425, S70_06430.

Further reactions:
* Acetaldehyde => Acetyl-CoA. Acetaldehyde + CoA + NAD+ <=> Acetyl-CoA + NADH + H+ (R00228, EC 1.2.1.10). Catalysed by acetaldehyde dehydrogenase / alcohol dehydrogenase: S70_00650.
* trans-Cinnamate => cis-3-(3-Carboxyethenyl)-3,5-cyclohexadiene-1,2-diol. trans-Cinnamate + Oxygen + NADH + H+ <=> cis-3-(3-Carboxyethenyl)-3,5-cyclohexadiene-1,2-diol + NAD+ (R06783, EC 1.14.12.19). Catalysed by 3-phenylpropionate/trans-cinnamate dioxygenase ferredoxin reductase component: S70_19015.
* Phenol => 4-Hydroxybenzoate. 4-Hydroxybenzoate <=> Phenol + CO2 (R01238, EC 4.1.1.61). Catalysed by flavin prenyltransferase: S70_02495.
* 4-Hydroxyphenylacetate => 3,4-Dihydroxyphenylacetate. 4-Hydroxyphenylacetate + Oxygen + NADH + H+ <=> 3,4-Dihydroxyphenylacetate + NAD+ + H2O (R02698, EC 1.14.14.9). Catalysed by 4-hydroxyphenylacetate 3-monooxygenase: S70_06520; flavin reductase (NADH): S70_06525.
* Phenylpropanoate => cis-3-(Carboxy-ethyl)-3,5-cyclo-hexadiene-1,2-diol. Phenylpropanoate + Oxygen + NADH + H+ <=> cis-3-(Carboxy-ethyl)-3,5-cyclo-hexadiene-1,2-diol + NAD+ (R06782, EC 1.14.12.19). Catalysed by 3-phenylpropionate/trans-cinnamate dioxygenase ferredoxin reductase component: S70_19015.
* 1-Hydroxymethylnaphthalene => 1-Naphthaldehyde. 1-Hydroxymethylnaphthalene + NAD+ <=> 1-Naphthaldehyde + NADH + H+ (R06917, EC 1.1.1.1). Catalysed by S-(hydroxymethyl)glutathione dehydrogenase / alcohol dehydrogenase: S70_20825; acetaldehyde dehydrogenase / alcohol dehydrogenase: S70_00650.
* (2-Naphthyl)methanol => 2-Naphthaldehyde. (2-Naphthyl)methanol + NAD+ <=> 2-Naphthaldehyde + NADH + H+ (R06927, EC 1.1.1.1). Catalysed by S-(hydroxymethyl)glutathione dehydrogenase / alcohol dehydrogenase: S70_20825; acetaldehyde dehydrogenase / alcohol dehydrogenase: S70_00650.

Modules complete in this genome:
* Homoprotocatechuate degradation, homoprotocatechuate => 2-oxohept-3-enedioate (M00533)
